Lactobacillus helveticus ATCC 10386 (Tjmoutinho/Lactobacillus): genome-scale metabolic model of Lactobacillus helveticus
File 1587.20.xml in the GitHub repository Tjmoutinho/Lactobacillus.

The model has 944 reactions, 1030 metabolites and 437 genes. Metabolites by compartment: cytosol 939, extracellular 91.
The model file names no subsystems; reactions are grouped by the subsystem or pathway that their identifiers have in BiGG, VMH, KEGG or MetaCyc, so a group may be only a fragment of its pathway.

Subsystems (reactions, genes):
- Reactions with no subsystem: 278, 199
- Transport: 93, 53
- Exchange and demand reactions: 92, 0
- Purine metabolism: 51, 44
- Pyrimidine metabolism: 37, 39
- Porphyrin and chlorophyll metabolism: 24, 1
- Fatty acid biosynthesis: 18, 4
- Glycolysis / Gluconeogenesis: 17, 28
- Glycine, serine and threonine metabolism: 15, 13
- Pentose phosphate pathway: 14, 13
- Cysteine and methionine metabolism: 11, 13
- Starch and sucrose metabolism: 11, 9
- Pantothenate and CoA biosynthesis: 11, 6
- Amino sugar and nucleotide sugar metabolism: 11, 9
- Nicotinate and nicotinamide metabolism: 10, 10
- Glycerophospholipid metabolism: 9, 8
- Arginine and proline metabolism: 9, 8
- One carbon pool by folate: 9, 7
- Terpenoid backbone biosynthesis: 9, 8
- Alanine, aspartate and glutamate metabolism: 8, 8
- Galactose metabolism: 8, 10
- Peptidoglycan biosynthesis: 7, 4
- Lysine biosynthesis: 7, 5
- Pyruvate metabolism: 7, 9
- Naphthalene degradation: 7, 2
- Ubiquinone and other terpenoid-quinone biosynthesis: 7, 2
- Propanoate metabolism: 6, 9
- Fatty acid elongation: 6, 1
- Fructose and mannose metabolism: 6, 6
- Anthocyanin biosynthesis: 6, 1
- Pentose and glucuronate interconversions: 6, 7
- Thiamine metabolism: 6, 7
- Histidine metabolism: 5, 5
- Sphingolipid metabolism: 4, 3
- Primary bile acid biosynthesis: 4, 1
- Atrazine degradation: 4, 3
- Retinol metabolism: 4, 2
- Valine, leucine and isoleucine degradation: 4, 2
- Vitamin B6 metabolism: 3, 2
- Geraniol degradation: 3, 1
- Glyoxylate and dicarboxylate metabolism: 3, 4
- Chloroalkane and chloroalkene degradation: 3, 2
- Drug metabolism - cytochrome P450: 3, 1
- Glutathione metabolism: 3, 3
- Tryptophan metabolism: 3, 2
- D-Glutamine and D-glutamate metabolism: 3, 3
- Limonene and pinene degradation: 2, 1
- Methane metabolism: 2, 4
- Phenylalanine metabolism: 2, 2
- Taurine and hypotaurine metabolism: 2, 4
- Fatty Acid Degradation: 2, 2
- Steroid biosynthesis: 2, 1
- Riboflavin metabolism: 2, 1
- Carbon fixation in photosynthetic organisms: 2, 2
- Ether lipid metabolism: 2, 1
- Polycyclic aromatic hydrocarbon degradation: 2, 1
- D-Alanine metabolism: 2, 3
- Carotenoid biosynthesis: 2, 2
- Glycerolipid metabolism: 2, 4
- Glycosphingolipid biosynthesis - ganglio series: 2, 2
- Benzoate degradation: 2, 2
- Drug metabolism - other enzymes: 2, 2
- Folate biosynthesis: 2, 1
- S-adenosyl-L-methionine cycle I: 1, 1
- (aminomethyl)phosphonate degradation: 1, 1
- beta-Alanine metabolism: 1, 1
- Phosphonate and phosphinate metabolism: 1, 1
- pyruvate fermentation to opines: 1, 1
- L-proline biosynthesis II (from arginine): 1, 2
- poly(ribitol phosphate) wall teichoic acid biosynthesis I (B. subtilis): 1, 1
- fructan biosynthesis: 1, 2
- glycerol degradation I: 1, 1
- citrate lyase activation: 1, 1
- Clavulanic acid biosynthesis: 1, 1
- Aminobenzoate degradation: 1, 1
- Synthesis and degradation of ketone bodies: 1, 1
- Phenylalanine, tyrosine and tryptophan biosynthesis: 1, 2
- Lysine degradation: 1, 0
- Flavone and flavonol biosynthesis: 1, 1
- Butanoate metabolism: 1, 1
- Streptomycin biosynthesis: 1, 2
- rubber biosynthesis: 1, 1
- Nitrogen metabolism: 1, 1
- sophoraflavanone G biosynthesis: 1, 1
- heterolactic fermentation: 1, 1
- ATP biosynthesis: 1, 5
- Citrate cycle (TCA cycle): 1, 2
- Lipopolysaccharide biosynthesis: 1, 1
- superpathway of methylglyoxal degradation: 1, 1
- dibenzothiophene desulfurization: 1, 1
- lactose degradation II: 1, 1
- Cyanoamino acid metabolism: 1, 1
- Metabolism of xenobiotics by cytochrome P450: 1, 1
- Ascorbate and aldarate metabolism: 1, 1
- L-methionine salvage from L-homocysteine: 1, 1
- vicianin bioactivation: 1, 1
- L-lysine biosynthesis V: 1, 1
- Styrene degradation: 1, 1
- C5-Branched dibasic acid metabolism: 1, 1
- Tyrosine metabolism: 1, 1
- sedoheptulose bisphosphate bypass: 1, 3
- pentose phosphate pathway (oxidative branch) I: 1, 1
- 2'-deoxymugineic acid phytosiderophore biosynthesis: 1, 1
- superpathway of pentose and pentitol degradation: 1, 1
- L-isoleucine degradation I: 1, 0
- superpathway of chorismate metabolism: 1, 0
- enterobacterial common antigen biosynthesis: 1, 0
- L-leucine degradation I: 1, 0

Biomass reaction GramPositiveBiomass auto biomass: 41.2914 ATP + 0.00793966 NAD + 0.00793966 NADP + 0.00793966 CoA + 0.00793966 FAD + 0.00793966 Pyridoxal phosphate + 0.00793966 S-Adenosyl-L-methionine + 0.261005 L-Glutamate + 0.00793966 Heme + 0.00793966 Mn2+ + 0.409331 Glycine + 0.00793966 Zn2+ + 0.267561 L-Alanine + 0.0424026 GTP + 0.323695 L-Lysine + 0.148326 L-Aspartate + 0.00793966 GSH + 0.00793966 Sulfate + 0.193398 L-Arginine + 0.0261242 CTP + 0.261005 L-Glutamine + 0.216753 L-Serine + 0.00793966 TPP + 0.00793966 Cu2+ + 0.113498 L-Methionine + 0.0282247 UTP + 0.00793966 Ca2+ + 0.0544956 L-Tryptophan + 0.176189 L-Phenylalanine + 41.257 H+ + 0.11104 L-Tyrosine + 0.056954 L-Cysteine + 0.00793966 Tetrahydrofolate + 0.00793966 Cl- + 0.34746 L-Leucine + 0.0169917 dATP + 0.00793966 Putrescine + 0.0819482 L-Histidine + 0.161028 L-Proline + 0.148326 L-Asparagine + 0.00793966 Co2+ + 0.307716 L-Valine + 0.186842 L-Threonine + 0.00793966 Calomide + 0.00793966 10-Formyltetrahydrofolate + 0.00793966 K+ + 0.00793966 Riboflavin + 0.00988538 dGTP + 0.00793966 Mg + 0.00793966 Spermidine + 0.270429 L-Isoleucine + 0.00793966 5-Methyltetrahydrofolate + 0.00988538 dCTP + 0.0169917 TTP + 0.00793966 Siroheme + 0.00180606 Bactoprenyl diphosphate + 0.00793966 Fe2+ + 0.00793966 fe3 + 0.00180606 tcam + 0.00793966 ACP + 0.00793966 2-Demethylmenaquinone 8 + 0.00793966 Menaquinone 8 + 0.00858713 phosphatidylethanolamine dioctadecanoyl + 0.00858713 Phosphatidylglycerol dioctadecanoyl + 0.00793966 Ubiquinone-8 + 0.00180606 Peptidoglycan polymer (n subunits) + 0.00180606 glycerol teichoic acid (n=45), linked, unsubstituted + 0.00180606 glycerol teichoic acid (n=45), linked, D-ala substituted + 0.00180606 glycerol teichoic acid (n=45), linked, glucose substituted + 0.00858713 Diisoheptadecanoylphosphatidylethanolamine + 0.00858713 Dianteisoheptadecanoylphosphatidylethanolamine + 0.00858713 Diisoheptadecanoylphosphatidylglycerol + 0.00858713 Dianteisoheptadecanoylphosphatidylglycerol + 0.00180606 Stearoyllipoteichoic acid (n=24), linked, unsubstituted + 0.00180606 Isoheptadecanoyllipoteichoic acid (n=24), linked, unsubstituted + 0.00180606 Anteisoheptadecanoyllipoteichoic acid (n=24), linked, unsubstituted + 0.00180606 Stearoyllipoteichoic acid (n=24), linked, glucose substituted + 0.00180606 Isoheptadecanoyllipoteichoic acid (n=24), linked, glucose substituted + 0.00180606 Anteisoheptadecanoyllipoteichoic acid (n=24), linked, glucose substituted + 0.00180606 Stearoyllipoteichoic acid (n=24), linked, N-acetyl-D-glucosamine + 0.00180606 Isoheptadecanoyllipoteichoic acid (n=24), linked, N-acetyl-D-glucosamine + 0.00180606 Anteisoheptadecanoyllipoteichoic acid (n=24), linked, N-acetyl-D-glucosamine + 0.00180606 Stearoyllipoteichoic acid (n=24), linked, D-alanine substituted + 0.00180606 Isoheptadecanoyllipoteichoic acid (n=24), linked, D-alanine substituted + 0.00180606 Anteisoheptadecanoyllipoteichoic acid (n=24), linked, D-alanine substituted + 0.00858713 Stearoylcardiolipin (B. subtilis) + 0.00858713 Isoheptadecanoylcardiolipin (B. subtilis) + 0.00858713 Anteisoheptadecanoylcardiolipin (B. subtilis) + Protein biosynthesis + DNA replication + RNA transcription => 45.354 H2O + 41.257 ADP + 41.2491 Phosphate + 0.1849 PPi + 0.00793966 Dimethylbenzimidazole + 0.00793966 Cobinamide + Biomass + 0.00793966 apo-ACP + 0.00722423 Peptidoglycan polymer (n-1 subunits)